# Triacylglycerol Metabolism TG(14:1(9Z)/16:0/16:1(9Z)) (SMP0006879, PW007737)

Organism: Saccharomyces cerevisiae
Category: Metabolite Pathway / Metabolic

## Summary
A triglyceride (TG, triacylglycerol, TAG, or triacylglyceride) is an ester derived from glycerol and three fatty acids. The biosynthesis of triacylglycerol is localized to the endoplasmic reticulum membrane and starts with glycerol 3-phosphate reacting with acyl-CoA through a glycerol-3-phosphate O-acyltransferase resulting in the release of lysophosphatidic acid (LPA). This, in turn, reacts with an acyl-CoA through a lipase complex resulting in the release of CoA and phosphatidic acid. Phosphatidic acid reacts with water through a phosphatidic acid phosphohydrolase 1 resulting in the release of a phosphate and a diacylglycerol. This reaction can be reversed through a CTP-dependent diacylglycerol kinase. The diacylglycerol reacts in the endoplasmic reticulum with an acyl-CoA through a diacylglycerol O-acyltransferase resulting in the release of coenzyme A and a triacylglycerol. Triacylglycerol metabolism begins with a reaction with water through lipase resulting in the release of a fatty acid, hydrogen ion, and a diacylglycerol. Diacylglycerol then reacts with a lipase 3 resulting in the release of a fatty acid and a monoacylglycerol. Monoacylglycerol reacts with monoglyceride lipase resulting in the release of a fatty acid in glycerol.

## Proteins
Lipase 3 (TGL3, P40308); Lipase 2 (TGL2, P54857); Lipase 5 (TGL5, Q12043); Lipase 4 (TGL4, P36165); Diacylglycerol O-acyltransferase 1 (DGA1, Q08650); Sterol esterase TGL1 (TGL1, P34163); Monoglyceride lipase (YJU3, P28321); Glycerol-3-phosphate O-acyltransferase 2 (GPT2, P36148); Glycerol-3-phosphate O-acyltransferase 1 (SCT1, P32784); acyl-CoA:lyso-phospholipid acyltransferase (ALE1, Q08548); Probable 1-acyl-sn-glycerol-3-phosphate acyltransferase (SLC1, P33333); Lysophosphatidic acid:oleoyl-CoA acyltransferase 1 (LOA1, Q06508); glycerol-3-phosphate O-acyltransferase / dihydroxyacetone phosphate acyltransferase (GPT2, P36148); CTP-dependent diacylglycerol kinase 1 (DGK1, Q12382); Phosphatidic acid phosphohydrolase 1 (PAH1, P32567)

## Metabolites
CDP; Coenzyme A; Cytidine triphosphate; DG(14:1(9Z)/16:1(9Z)/0:0); Fatty Acid; Glycerol; Glycerol 3-phosphate; Hydrogen Ion; LPA(14:1(9Z)/0:0); MG(16:0/0:0/0:0); PA(14:1(9Z)/16:1(9Z)); Palmitic acid; Phosphate; TG(14:1(9Z)/16:0/16:1(9Z)); Water; long-chain fatty acyl-CoA

## Steps
1. long-chain fatty acyl-CoA + Glycerol 3-phosphate => Coenzyme A + LPA(14:1(9Z)/0:0); enzyme: glycerol-3-phosphate O-acyltransferase / dihydroxyacetone phosphate acyltransferase (GPT2); EC 2.3.1.15,2.3.1.42
2. long-chain fatty acyl-CoA + LPA(14:1(9Z)/0:0) => Coenzyme A + PA(14:1(9Z)/16:1(9Z)); enzyme: oleoyl-CoA: lysophosphatidate acyltransferase (LOA1, ALE1, TGL4, SLC1, TGL5); EC 2.3.1.23,2.3.1.51
3. PA(14:1(9Z)/16:1(9Z)) + Water => Phosphate + DG(14:1(9Z)/16:1(9Z)/0:0); enzyme: Phosphatidic acid phosphohydrolase 1 (PAH1); EC 3.1.3.4
4. Cytidine triphosphate + DG(14:1(9Z)/16:1(9Z)/0:0) => PA(14:1(9Z)/16:1(9Z)) + CDP + Hydrogen Ion; enzyme: CTP-dependent diacylglycerol kinase 1 (DGK1); EC 2.7.1.174
5. long-chain fatty acyl-CoA + DG(14:1(9Z)/16:1(9Z)/0:0) => Coenzyme A + TG(14:1(9Z)/16:0/16:1(9Z)); enzyme: Diacylglycerol O-acyltransferase 1 (DGA1); EC 2.3.1.20,2.3.1.22
6. Water + TG(14:1(9Z)/16:0/16:1(9Z)) => Hydrogen Ion + Fatty Acid + DG(14:1(9Z)/16:1(9Z)/0:0); enzyme: triacylglycerol lipase complex (TGL3, TGL4, TGL5, TGL1, TGL2); EC 3.1.1.13
7. Water + DG(14:1(9Z)/16:1(9Z)/0:0) => Palmitic acid + Hydrogen Ion + MG(16:0/0:0/0:0); enzyme: Lipase 3 (TGL3); EC 3.1.1.3
8. Water + MG(16:0/0:0/0:0) => Glycerol + Palmitic acid + Hydrogen Ion; enzyme: Monoglyceride lipase (YJU3); EC 3.1.1.23
9. DG(14:1(9Z)/16:1(9Z)/0:0) + MG(16:0/0:0/0:0) => TG(14:1(9Z)/16:0/16:1(9Z))
10. long-chain fatty acyl-CoA + Glycerol 3-phosphate => Coenzyme A + LPA(14:1(9Z)/0:0); enzyme: Glycerol-3-phosphate O-acyltransferase (GPT2, SCT1); EC 2.3.1.15,2.3.1.42

## References
PMID 10515935, PMID 16916618, PMID 16267052, PMID 22345606, PMID 11544256, PMID 8196765, PMID 24374639, PMID 7608137, PMID 1332308, PMID 9169874, PMID 8972579, PMID 8203164, PMID 8408076, PMID 9169867